# Bacterial chemotaxis - Borreliella burgdorferi B31
KEGG pathway bbu02030
Organism: Borreliella burgdorferi B31 (Prokaryotes > Bacteria > Spirochaetota > Borreliella)
Derived from the reference map by orthology, which does not show that the pathway is active here.
Class: Cellular Processes > Cell motility

Chemotaxis is the process by which cells sense chemical gradients in their environment and then move towards more favorable conditions. In chemotaxis, events at the receptors control autophosphorylation of the CheA histidine kinase, and the phosphohistidine is the substrate for the response regulator CheY, which catalyzes the transfer of the phosphoryl group to a conserved aspartate. The resulting CheY-P can interact with the switch mechanism in the motor. This interaction causes a change in behavior, such as in direction or speed of rotation of flagella.

Interactions and regulation (reference wiring, genes placed by orthology)
BB_0567 [cheA]/BB_0669 [cheA] activates BB_0570 [cheY]/BB_0672 [cheY]/BB_0551 [cheY] and BB_0415 [cheB]/BB_0568 [cheB] by phosphorylation.
BB_0415 [cheB]/BB_0568 [cheB] activates and inhibits BB_0680 [mcp] group (BB_0680 [mcp], BB_0578 [mcp], BB_0596 [mcp], BB_0597 [mcp], BB_0681 [mcp]) by demethylation.
BB_0680 [mcp] group activates the complex of BB_0565 [cheW]/BB_0312 [cheW]/BB_0670 [cheW] + BB_0567 [cheA]/BB_0669 [cheA].
BB_0570 [cheY]/BB_0672 [cheY]/BB_0551 [cheY] acts indirectly on the complex of BB_0277 [fliN] + fliM + fliG/BB_0221 [fliG].
The complex of BB_0277 [fliN] + fliM + fliG/BB_0221 [fliG] acts indirectly on the complex of BB_0281 [motA] + BB_0280 [motB].
BB_0606 [cheD] activates BB_0680 [mcp] group.
cheR/BB_0414 [cheR] activates and inhibits BB_0680 [mcp] group by methylation.
BB_0671 [cheX] inhibits BB_0570 [cheY]/BB_0672 [cheY]/BB_0551 [cheY] by dephosphorylation.
BB_0277 [fliN] inhibits BB_0570 [cheY]/BB_0672 [cheY]/BB_0551 [cheY] by dephosphorylation.

Genes
BB_0680: methyl-accepting chemotaxis protein [K03406]
BB_0578: methyl-accepting chemotaxis protein [K03406]
BB_0596: methyl-accepting chemotaxis protein [K03406]
BB_0597: methyl-accepting chemotaxis protein [K03406]
BB_0681: methyl-accepting chemotaxis protein [K03406]
BB_0567: chemotaxis histidine kinase [K03407; EC 2.7.13.3]
BB_0669: CheA [K03407; EC 2.7.13.3]
BB_0565: purine-binding chemotaxis protein [K03408]
BB_0312: purine-binding chemotaxis protein [K03408]
BB_0670: purine-binding chemotaxis protein [K03408]
BB_0570: chemotaxis response regulator [K03413]
BB_0672: CheY [K03413]
BB_0551: CheY [K03413]
BB_0671: CheC-like family protein [K03409]
BB_0415: putative protein-glutamate methylesterase [K03412; EC 3.1.1.61, 3.5.1.44]
BB_0568: chemotaxis response regulator protein-glutamate methylesterase [K03412; EC 3.1.1.61, 3.5.1.44]
BB_0606: CheD family [K03411; EC 3.5.1.44]
BB_0414: chemotaxis protein methyltransferase [K00575; EC 2.1.1.80]
cheR (BB_0040): CheR methyltransferase, SAM binding domain [K00575; EC 2.1.1.80]
fliG (BB_0290): flagellar motor switch protein FliG [K02410]
BB_0221: flagellar motor switch protein [K02410]
fliM (BB_0278): flagellar motor switch protein FliM [K02416]
BB_0277: flagellar switch protein FliY [K02417]
BB_0281: chemotaxis protein MotA (Motility protein A) [K02556]
BB_0280: flagellar motor apparatus [K02557]

Compounds on the reference map, across all species
L-Aspartate; Dipeptide; D-Ribose; D-Galactose; Maltose; Serine
